One subsystem of AGORA 1.03 Bifidobacterium thermacidophilum subsp. thermacidophilum DSM 15837, a genome-scale metabolic model of Bifidobacterium thermacidophilum subsp. thermacidophilum DSM 15837: 3 reactions and 5 genes.

reaction | equation | compartment | EC | gene rule | PMID
5aizc decarboxylase | 5-amino-1-(5-phospho-D-ribosyl)imidazole-4-carboxylate + H+ -> 5-amino-1-(5-phospho-D-ribosyl)imidazole + CO2 | cytosol | - | (g.239981.CDS.40 and g.239981.CDS.5) or g.239981.CDS.40 or g.239981.CDS.5 | -
adenosine hydrolase | Adenosine + H2O -> Adenine + D-ribose | cytosol | 3.2.2.1, 3.2.2.7, 3.2.2.8 | g.239981.CDS.441 | -
xanthine phosphoribosyltransferase | 5-Phospho-alpha-D-ribose 1-diphosphate + Xanthine -> Diphosphate + Xanthosine 5-phosphate | cytosol | 2.4.2.22, 2.4.2.8 | g.239981.CDS.371 or g.239981.CDS.1633 | -

Genes: g.239981.CDS.40, g.239981.CDS.5, g.239981.CDS.441, g.239981.CDS.371, g.239981.CDS.1633

Subsystem: Purine catabolism